Pathway: Glyoxylate and dicarboxylate metabolism - Bifidobacterium adolescentis 22L
KEGG pathway badl00630
Organism: Bifidobacterium adolescentis 22L (Prokaryotes > Bacteria > Actinomycetota > Bifidobacterium)
The steps and any description are KEGG's general ones. This genome's genes are matched to them by orthology.
Class: Metabolism > Carbohydrate metabolism

Reactions
- Propanoyl-CoA => (S)-Methylmalonyl-CoA. ATP + Propanoyl-CoA + HCO3- <=> ADP + Orthophosphate + (S)-Methylmalonyl-CoA (R01859, EC 6.4.1.3). Catalysed by propionyl-CoA carboxylase beta subunit: BADO_0263; acetyl-CoA/propionyl-CoA/long-chain acyl-CoA carboxylase, biotin carboxylase, biotin carboxyl carrier protein: BADO_0262.
- 2-Phosphoglycolate => Glycolate. 2-Phosphoglycolate + H2O <=> Glycolate + Orthophosphate (R01334, EC 3.1.3.18). Catalysed by phosphoglycolate phosphatase: BADO_0871.
- Glycine => L-Serine. 5,10-Methylenetetrahydrofolate + Glycine + H2O <=> Tetrahydrofolate + L-Serine (R00945, EC 2.1.2.1). Catalysed by glycine hydroxymethyltransferase: BADO_0950.
- Glycine => Ammonia. Glycine + Tetrahydrofolate + NAD+ <=> 5,10-Methylenetetrahydrofolate + Ammonia + CO2 + NADH + H+ (R01221, EC 1.4.1.27). Catalysed by dihydrolipoyl dehydrogenase: BADO_1001; glycine cleavage system H protein: BADO_1383.
- Acetyl-CoA + Oxaloacetate <=> Citrate. Citrate + CoA <=> Acetyl-CoA + H2O + Oxaloacetate (R00351, EC 2.3.3.1). Catalysed by citrate synthase: BADO_0476.
- Citrate <=> cis-Aconitate. Citrate <=> cis-Aconitate + H2O (R01325, EC 4.2.1.3). Catalysed by aconitate hydratase A / 2-methylisocitrate dehydratase: BADO_1102.
- cis-Aconitate <=> Isocitrate. Isocitrate <=> cis-Aconitate + H2O (R01900, EC 4.2.1.3). Catalysed by aconitate hydratase A / 2-methylisocitrate dehydratase: BADO_1102.
- L-Glutamate => L-Glutamine. ATP + L-Glutamate + Ammonia <=> ADP + Orthophosphate + L-Glutamine (R00253, EC 6.3.1.2). Catalysed by glutamine synthetase: BADO_0999, BADO_1181.
- D-Glycerate => 2-Phospho-D-glycerate. D-Glycerate + ATP <=> 2-Phospho-D-glycerate + ADP (R08572, EC 2.7.1.165). Catalysed by glycerate 2-kinase: BADO_1342.
- Ethylene glycol <=> Glycolaldehyde. Ethylene glycol + NAD+ <=> Glycolaldehyde + NADH + H+ (R01781, EC 1.1.1.77). Catalysed by lactaldehyde reductase: BADO_0408.
